One subsystem of AGORA2 Cutibacterium acnes HL002PA1, a genome-scale metabolic model of Cutibacterium acnes HL002PA1, version 2.01: 10 reactions and 11 genes.

1. glutamate-1-semialdehyde aminotransferase, EC 5.4.3.8
   L-Glutamate 1-semialdehyde <=> 5-Amino-4-oxopentanoate  (cytosol)
   Genes: HMPREF9613_RS08000

2. Porphobilinogen Synthase, EC 4.2.1.24
   2 5-Amino-4-oxopentanoate => 2 H2O + H+ + Porphobilinogen  (cytosol)
   Genes: HMPREF9613_RS07995

3. Hydroxymethylbilane Synthase, EC 2.5.1.61, 4.3.1.8
   H2O + 4 Porphobilinogen => Hydroxymethylbilane + 4 Ammonium  (cytosol)
   Genes: HMPREF9613_RS07985

4. Uroporphyrinogen-Iii Synthase, EC 4.2.1.75
   Hydroxymethylbilane => H2O + Uroporphyrinogen III  (cytosol)
   Genes: HMPREF9613_RS07990 or HMPREF9613_RS07905

5. Uroporphyrinogen Decarboxylase (Uroporphyrinogen Iii), EC 4.1.1.37
   4 H+ + Uroporphyrinogen III => 4 CO2 + Coproporphyrinogen III  (cytosol)
   Genes: HMPREF9613_RS07975

6. Coproporphyrinogen Oxidase (O2 Required), EC 1.3.3.3
   Coproporphyrinogen III + 2 H+ + O2 => 2 CO2 + 2 H2O + Protoporphyrinogen IX  (cytosol)
   Genes: HMPREF9613_RS04620

7. protoporphyrin hydrolase, EC 1.3.3.4
   3 O2 + 2 Protoporphyrinogen IX => 6 H2O + 2 Protoporphyrin  (cytosol)
   Genes: HMPREF9613_RS07980 or HMPREF9613_RS10210

8. Ferrochelatase, Cytosol
   Fe2+ + Protoporphyrin => 2 H+ + Protoheme  (cytosol)
   Genes: HMPREF9613_RS07965

9. Heme O synthase, EC 2.5.1.-
   Farnesyl diphosphate + H2O + Protoheme => Heme O + Diphosphate  (cytosol)
   Genes: HMPREF9613_RS01240

10. uroporphyrinogen decarboxylase (uroporphyrinogen I), EC 4.1.1.37
   UroporphyrinogenI + 4 H+ => 4 CO2 + Coproporphyrinogen I  (cytosol)
   Genes: HMPREF9613_RS07975

Genes: HMPREF9613_RS04620, HMPREF9613_RS07965, HMPREF9613_RS08000, HMPREF9613_RS01240, HMPREF9613_RS07985, HMPREF9613_RS07995, HMPREF9613_RS07980, HMPREF9613_RS10210, HMPREF9613_RS07990, HMPREF9613_RS07905, HMPREF9613_RS07975

Subsystem: Heme synthesis